Bacterial chemotaxis - Vibrio cholerae O1 M66-2
KEGG pathway vcm02030
Organism: Vibrio cholerae O1 M66-2 (Prokaryotes > Bacteria > other Gammaproteobacteria > Vibrio)
Genes are placed on KEGG's reference pathway by orthology. The organism may not use every step.
Class: Cellular Processes > Cell motility

Chemotaxis is the process by which cells sense chemical gradients in their environment and then move towards more favorable conditions. In chemotaxis, events at the receptors control autophosphorylation of the CheA histidine kinase, and the phosphohistidine is the substrate for the response regulator CheY, which catalyzes the transfer of the phosphoryl group to a conserved aspartate. The resulting CheY-P can interact with the switch mechanism in the motor. This interaction causes a change in behavior, such as in direction or speed of rotation of flagella.

[Interactions and regulation (reference wiring, genes placed by orthology)]
  cheA-3/cheA-1/cheA-2 activates cheY-4 group (cheY-4, cheY-1, cheY-2, cheY-3, VCM66_1271 [cheY], VCM66_1038 [cheY]), cheB-3/cheB-1/cheB-2 and cheV-2 group (cheV-2, cheV-1, cheV-3, VCM66_A0914 [cheV]) by phosphorylation.
  cheB-3/cheB-1/cheB-2 activates and inhibits VCM66_0267 [mcp] group (VCM66_0267 [mcp], VCM66_1253 [mcp], VCM66_0204 [mcp], VCM66_0098 [mcp], VCM66_0434 [mcp], VCM66_1203 [mcp], VCM66_1244 [mcp], VCM66_1268 [mcp], VCM66_1349 [mcp], VCM66_2084 [mcp], VCM66_1358 [mcp], VCM66_1360 [mcp], VCM66_1361 [mcp], VCM66_1368 [mcp], VCM66_1582 [mcp], VCM66_1477 [mcp], VCM66_1782 [mcp], VCM66_1791 [mcp], VCM66_1822 [mcp], VCM66_2362 [mcp], VCM66_A0065 [mcp], VCM66_A0172 [mcp], VCM66_A0008 [mcp], VCM66_A0934 [mcp], VCM66_A0939 [mcp], VCM66_A0264 [mcp], VCM66_A0621 [mcp], VCM66_A0732 [mcp], VCM66_A0823 [mcp], VCM66_A0883 [mcp], VCM66_A0989 [mcp], VCM66_A0992 [mcp], VCM66_A1027 [mcp], VCM66_A1014 [mcp], VCM66_A1045 [mcp], VCM66_A1049 [mcp]) and VCM66_A0616 [aer]/VCM66_A0947 [aer] by demethylation.
  VCM66_A0616 [aer]/VCM66_A0947 [aer] activates the complex of cheW-2 group (cheW-2, cheW-3, cheW-1, VCM66_1357 [cheW], VCM66_1984 [cheW]) + cheA-3/cheA-1/cheA-2.
  VCM66_0267 [mcp] group activates the complex of cheW-2 group + cheA-3/cheA-1/cheA-2.
  cheY-4 group acts indirectly on the complex of fliN + fliM + fliG.
  cheY-4 group dissociates from VCM66_1039 [cheC].
  VCM66_1039 [cheC] binds VCM66_A1047 [cheD].
  VCM66_A1047 [cheD] activates VCM66_0267 [mcp] group and VCM66_A0616 [aer]/VCM66_A0947 [aer].
  The complex of fliN + fliM + fliG acts indirectly on the complex of pomA + pomB.
  cheR-3/cheR-1/cheR-2 activates and inhibits VCM66_0267 [mcp] group and VCM66_A0616 [aer]/VCM66_A0947 [aer] by methylation.
  cheZ inhibits cheY-4 group by dephosphorylation.
  VCM66_0361 [cheX] inhibits cheY-4 group by dephosphorylation.
  fliN inhibits cheY-4 group by dephosphorylation.
  Maltose activates malE.
  D-Ribose activates rbsB.
  D-Galactose activates mglB.

[Genes]
  VCM66_0267: methyl-accepting chemotaxis protein [K03406]
  VCM66_1253: methyl-accepting chemotaxis protein [K03406]
  VCM66_0204: methyl-accepting chemotaxis protein [K03406]
  VCM66_0098: methyl-accepting chemotaxis protein [K03406]
  VCM66_0434: methyl-accepting chemotaxis protein [K03406]
  VCM66_1203: methyl-accepting chemotaxis protein [K03406]
  VCM66_1244: methyl-accepting chemotaxis protein [K03406]
  VCM66_1268: methyl-accepting chemotaxis protein [K03406]
  VCM66_1349: methyl-accepting chemotaxis protein [K03406]
  VCM66_2084: methyl-accepting chemotaxis protein [K03406]
  VCM66_1358: methyl-accepting chemotaxis protein [K03406]
  VCM66_1360: methyl-accepting chemotaxis protein [K03406]
  VCM66_1361: methyl-accepting chemotaxis protein [K03406]
  VCM66_1368: methyl-accepting chemotaxis protein [K03406]
  VCM66_1582: methyl-accepting chemotaxis protein [K03406]
  VCM66_1477: methyl-accepting chemotaxis protein [K03406]
  VCM66_1782: methyl-accepting chemotaxis protein [K03406]
  VCM66_1791: methyl-accepting chemotaxis protein [K03406]
  VCM66_1822: methyl-accepting chemotaxis protein [K03406]
  VCM66_2362: methyl-accepting chemotaxis protein [K03406]
  VCM66_A0065: methyl-accepting chemotaxis protein [K03406]
  VCM66_A0172: methyl-accepting chemotaxis protein [K03406]
  VCM66_A0008: methyl-accepting chemotaxis protein [K03406]
  VCM66_A0934: methyl-accepting chemotaxis protein [K03406]
  VCM66_A0939: methyl-accepting chemotaxis protein [K03406]
  VCM66_A0264: methyl-accepting chemotaxis protein [K03406]
  VCM66_A0621: methyl-accepting chemotaxis protein [K03406]
  VCM66_A0732: methyl-accepting chemotaxis protein [K03406]
  VCM66_A0823: methyl-accepting chemotaxis protein [K03406]
  VCM66_A0883: methyl-accepting chemotaxis protein [K03406]
  VCM66_A0989: methyl-accepting chemotaxis protein [K03406]
  VCM66_A0992: methyl-accepting chemotaxis protein [K03406]
  VCM66_A1027: methyl-accepting chemotaxis protein [K03406]
  VCM66_A1014: methyl-accepting chemotaxis protein [K03406]
  VCM66_A1045: methyl-accepting chemotaxis protein [K03406]
  VCM66_A1049: methyl-accepting chemotaxis protein [K03406]
  VCM66_A0616: methyl-accepting chemotaxis protein [K03776]
  VCM66_A0947: methyl-accepting chemotaxis protein [K03776]
  malE (VCM66_A0905): maltose ABC transporter, periplasmic maltose-binding protein [K10108]
  rbsB (VCM66_A0128): ribose ABC transporter, periplasmic D-ribose-binding protein [K10439]
  mglB (VCM66_1280): galactoside ABC transporter, periplasmic D-galactose/D-glucose-binding protein [K10540]
  cheA-3 (VCM66_A1052): chemotaxis protein CheA [K03407; EC 2.7.13.3]
  cheA-1 (VCM66_1352): chemotaxis protein CheA [K03407; EC 2.7.13.3]
  cheA-2 (VCM66_1987): chemotaxis protein CheA [K03407; EC 2.7.13.3]
  cheW-2 (VCM66_A1050): purine-binding chemotaxis protein CheW [K03408]
  cheW-3 (VCM66_A1051): purine-binding chemotaxis protein CheW [K03408]
  VCM66_1357: putative purine-binding chemotaxis protein Chew [K03408]
  cheW-1 (VCM66_1983): purine-binding chemotaxis protein CheW [K03408]
  VCM66_1984: conserved hypothetical protein [K03408]
  cheY-4 (VCM66_A1053): chemotaxis protein CheY [K03413]
  VCM66_1271: putative chemotaxis protein CheY [K03413]
  cheY-1 (VCM66_1350): chemotaxis protein CheY [K03413]
  cheY-2 (VCM66_1353): chemotaxis protein CheY [K03413]
  cheY-3 (VCM66_1989): chemotaxis protein CheY [K03413]
  VCM66_1038: response regulator [K03413]
  VCM66_1039: conserved hypothetical protein [K03410]
  cheZ (VCM66_1988): chemotaxis protein CheZ [K03414]
  VCM66_0361: conserved hypothetical protein [K03409]
  cheB-3 (VCM66_A1046): protein-glutamate methylesterase CheB [K03412; EC 3.1.1.61, 3.5.1.44]
  cheB-1 (VCM66_1356): protein-glutamate methylesterase CheB [K03412; EC 3.1.1.61, 3.5.1.44]
  cheB-2 (VCM66_1986): protein-glutamate methylesterase CheB [K03412; EC 3.1.1.61, 3.5.1.44]
  VCM66_A0914: putative chemotaxis protein CheV [K03415]
  cheV-2 (VCM66_1930): chemotaxis protein CheV [K03415]
  cheV-1 (VCM66_1542): chemotaxis protein CheV [K03415]
  cheV-3 (VCM66_2125): chemotaxis protein CheV [K03415]
  VCM66_A1047: putative chemotaxis protein CheD [K03411; EC 3.5.1.44]
  cheR-3 (VCM66_A1048): chemotaxis protein methyltransferase CheR [K00575; EC 2.1.1.80]
  cheR-1 (VCM66_1354): chemotaxis protein methyltransferase CheR [K00575; EC 2.1.1.80]
  cheR-2 (VCM66_2124): chemotaxis protein methyltransferase CheR [K00575; EC 2.1.1.80]
  fliG (VCM66_2055): flagellar motor switch protein FliG [K02410]
  fliM (VCM66_2049): flagellar motor switch protein FliM [K02416]
  fliN (VCM66_2048): flagellar motor switch protein FliN [K02417]
  pomA (VCM66_0849): chemotaxis protein PomA [K02556]
  pomB (VCM66_0850): chemotaxis protein PomB [K02557]
